One subsystem of Cecum.out.p_ctg.gfa.seq.fa.len.circular.fa.009 (ParkinsonLab/ChickenGIT_modeling), a genome-scale metabolic model of an organism or community that the file does not name: 3 reactions and 1 gene.

1. UDP-N-acetyl-D-glucosamine 2-epimerase, EC 5.1.3.14
   H2O + UDP-N-acetylglucosamine -> UDP + N-Acetyl-D-mannosamine  (cytosol)
   Genes: Cecum_out_p_ctg_gfa_seq_fa_len_circular__1402995_1404095

2. UDP-N-acetyl-D-glucosamine 2-epimerase, EC 5.1.3.14
   UDP-N-acetylglucosamine <-> UDP-N-acetyl-D-mannosamine  (cytosol)
   Genes: Cecum_out_p_ctg_gfa_seq_fa_len_circular__1402995_1404095

3. N-acetyl-D-mannosamine N-acetylmannosaminohydrolase, EC 5.1.3.14
   H2O + UDP-N-acetyl-D-mannosamine -> UDP + N-Acetyl-D-mannosamine  (cytosol)
   Genes: Cecum_out_p_ctg_gfa_seq_fa_len_circular__1402995_1404095

Subsystem: UDP-N-acetyl-alpha-D-mannosaminouronate biosynthesis